One subsystem of AGORA 1.03 Neisseria flavescens SK114, a genome-scale metabolic model of Neisseria flavescens SK114: 135 reactions and 20 genes.

1. 14-methyl-hexa-decanoyl-ACP[acyl-carrier-protein] transferase
   14-methyl-hexa-decanoyl-ACP + CoA ⇌ acyl carrier protein + fa12coa,Anteiso-C17:0 CoA Anteisoheptadecanoyl-CoA  (cytosol)
   Genes: g.2606.peg.1747

2. 2-methylbutanoyl-CoA[acyl-carrier-protein] transferase
   2-methylbutanoyl-CoA(4-) + acyl carrier protein ⇌ 2-methylbutanoyl-ACP,2-methylbutyryl-ACP + CoA  (cytosol)
   Genes: g.2606.peg.1747

3. 12-methyl-tetra-decanoyl-ACP[acyl-carrier-protein] transferase
   12-methyl-tetra-decanoyl-ACP + CoA ⇌ acyl carrier protein + fa4coa,Anteiso-C15:0 CoA Anteisopentadecanoyl-CoA  (cytosol)
   Genes: g.2606.peg.1747

4. 2-methylpropionyl-CoA[acyl-carrier-protein] transferase
   acyl carrier protein + isobutyryl-CoA(4-) ⇌ 2-methylpropionyl-ACP,isobutyryl-ACP + CoA  (cytosol)
   Genes: g.2606.peg.1747

5. 14-methyl-pentadecanoyl-ACP[acyl-carrier-protein] transferase
   14-methyl-pentadecanoyl-ACP + CoA ⇌ acyl carrier protein + fa6coa,Iso-C16:0 CoA Isohexadecanoyl-CoA  (cytosol)
   Genes: g.2606.peg.1747

6. 15-methyl-hexa-decanoyl-ACP[acyl-carrier-protein] transferase
   15-methyl-hexa-decanoyl-ACP + CoA ⇌ acyl carrier protein + fa11coa, Iso-C17:0 CoA Isoheptadecanoyl-CoA  (cytosol)
   Genes: g.2606.peg.1747

7. 13-methyl-tetra-decanoyl-ACP[acyl-carrier-protein] transferase
   13-methyl-tetra-decanoyl-ACP + CoA ⇌ acyl carrier protein + fa3coa,Iso-C15:0 CoA Isopentadecanoyl-CoA  (cytosol)
   Genes: g.2606.peg.1747

8. 12-methyl-tridecanoyl-ACP[acyl-carrier-protein] transferase
   12-methyl-tridecanoyl-ACP + CoA ⇌ acyl carrier protein + fa1coa,Iso-C14:0 CoA Isotetradecanoyl-CoA  (cytosol)
   Genes: g.2606.peg.1747

9. 3-methylbutanoyl-CoA[acyl-carrier-protein] transferase
   acyl carrier protein + Isovaleryl-CoA ⇌ 3-methylbutanoyl-ACP,isovaleryl-ACP + CoA  (cytosol)
   Genes: g.2606.peg.1747

10. hexadecanoyl-ACP[acyl-carrier-protein] transferase
   CoA + Palmitoyl-ACP (n-C16:0ACP) ⇌ acyl carrier protein + Palmitoyl-CoA (n-C16:0CoA)  (cytosol)
   Genes: g.2606.peg.1747

11. stearyl-ACP[acyl-carrier-protein] transferase
   CoA + Octadecanoyl-ACP (n-C18:0ACP) ⇌ acyl carrier protein + Stearoyl-CoA (n-C18:0CoA)  (cytosol)
   Genes: g.2606.peg.1747

12. tetradecanoyl-ACP[acyl-carrier-protein] transferase
   CoA + Myristoyl-ACP (n-C14:0ACP) ⇌ acyl carrier protein + Tetradecanoyl-CoA (n-C14:0CoA)  (cytosol)
   Genes: g.2606.peg.1747

13. myristoyl-1-acylglycerol-3-phosphate O-acyltransferase
   1-tetradecanoyl-sn-glycerol 3-phosphate + Tetradecanoyl-CoA (n-C14:0CoA) → CoA + 1,2-ditetradecanoyl-sn-glycerol 3-phosphate  (cytosol)
   Genes: g.2606.peg.876 or g.2606.peg.710 or g.2606.peg.1734 or g.2606.peg.1422

14. CDP-diacylglycerol synthetase (n-C14:0), EC 2.7.7.41
   CTP + H+ + 1,2-ditetradecanoyl-sn-glycerol 3-phosphate → CDP-1,2-ditetradecanoylglycerol + Diphosphate  (cytosol)
   Genes: g.2606.peg.274 or g.2606.peg.1568

15. Phosphatidylglycerol synthase (n-C14:0)
   CDP-1,2-ditetradecanoylglycerol + Glycerol 3-phosphate → CMP + H+ + Phosphatidylglycerophosphate (ditetradecanoyl, n-C14:0)  (cytosol)
   Genes: g.2606.peg.1965 or g.2606.peg.1247

16. phosphatidylglycerol phosphate phosphatase (n-C14:0)
   H2O + Phosphatidylglycerophosphate (ditetradecanoyl, n-C14:0) → Phosphatidylglycerol (ditetradecanoyl, n-C14:0) + phosphate  (cytosol)
   Genes: g.2606.peg.707

17. myristoyl-cardiolipin synthase
   2 Phosphatidylglycerol (ditetradecanoyl, n-C14:0) ⇌ cardiolipin (tetratetradecanoyl, n-C14:0) + Glycerol  (cytosol)
   Genes: g.2606.peg.20 or g.2606.peg.684

18. palmitoyl-cardiolipin synthase
   2 Phosphatidylglycerol (dihexadecanoyl, n-C16:0) ⇌ cardiolipin (tetrahexadecanoyl, n-C16:0) + Glycerol  (cytosol)
   Genes: g.2606.peg.20 or g.2606.peg.684

19. stearoyl-cardiolipin synthase
   2 Phosphatidylglycerol (dioctadecanoyl, n-C18:0) ⇌ cardiolipin (tetraoctadecanoyl, n-C18:0) + Glycerol  (cytosol)
   Genes: g.2606.peg.684 or g.2606.peg.20

20. anteisopentadecanoyl-cardiolipin synthase
   2 Phosphatidylglycerol (12-methyl-tetradecanoyl, anteiso-C15) ⇌ cardiolipin (12-methyl-tetradecanoyl, anteiso-C15) + Glycerol  (cytosol)
   Genes: g.2606.peg.684 or g.2606.peg.20

21. anteisoheptadecanoyl-cardiolipin synthase
   2 Phosphatidylglycerol (14-methyl-hexadecanoyl, anteiso-C17) ⇌ cardiolipin (14-methyl-hexadecanoyl, anteiso-C17) + Glycerol  (cytosol)
   Genes: g.2606.peg.20 or g.2606.peg.684

22. isotetradecanoyl-cardiolipin synthase
   2 Phosphatidylglycerol (12-methyltridecanoyl, iso-C14) ⇌ cardiolipin (12-methyl-tridecanoyl, iso-C14) + Glycerol  (cytosol)
   Genes: g.2606.peg.20 or g.2606.peg.684

23. isopentadecanoyl-cardiolipin synthase
   2 Phosphatidylglycerol (13-methyltetradecanoyl, iso-C15) ⇌ cardiolipin (13-methyl-tetradecanoyl, iso-C15) + Glycerol  (cytosol)
   Genes: g.2606.peg.684 or g.2606.peg.20

24. isohexadecanoyl-cardiolipin synthase
   2 Phosphatidylglycerol (14-methylpentadecanoyl, iso-C16) ⇌ cardiolipin (14-methyl-pentadecanoyl, iso-C16) + Glycerol  (cytosol)
   Genes: g.2606.peg.684 or g.2606.peg.20

25. isoheptadecanoyl-cardiolipin synthase
   2 Phosphatidylglycerol (15-methyl-hexadecanoyl, iso-C17) ⇌ cardiolipin (15-methyl-hexadecanoyl, iso-C17) + Glycerol  (cytosol)
   Genes: g.2606.peg.20 or g.2606.peg.684

26. Phosphatidylserine syntase (n-C14:0)
   CDP-1,2-ditetradecanoylglycerol + L-serine → CMP + H+ + phosphatidylserine (ditetradecanoyl, n-C14:0)  (cytosol)
   Genes: g.2606.peg.1172

27. Phosphatidylserine decarboxylase (n-C14:0)
   H+ + phosphatidylserine (ditetradecanoyl, n-C14:0) → CO2 + phosphatidylethanolamine (ditetradecanoyl, n-C14:0)  (cytosol)
   Genes: g.2606.peg.59

28. stearoyl-1-acylglycerol-3-phosphate O-acyltransferase
   1-octadecanoyl-sn-glycerol 3-phosphate + Stearoyl-CoA (n-C18:0CoA) → CoA + 1,2-dioctadecanoyl-sn-glycerol 3-phosphate  (cytosol)
   Genes: g.2606.peg.1734 or g.2606.peg.1422 or g.2606.peg.876 or g.2606.peg.710

29. CDP-diacylglycerol synthetase (n-C18:0), EC 2.7.7.41
   CTP + H+ + 1,2-dioctadecanoyl-sn-glycerol 3-phosphate → CDP-1,2-dioctadecanoylglycerol + Diphosphate  (cytosol)
   Genes: g.2606.peg.274 or g.2606.peg.1568

30. Phosphatidylglycerol synthase (n-C18:0), EC 2.7.8.5
   CDP-1,2-dioctadecanoylglycerol + Glycerol 3-phosphate → CMP + H+ + Phosphatidylglycerophosphate (dioctadecanoyl, n-C18:0)  (cytosol)
   Genes: g.2606.peg.1247 or g.2606.peg.1965

31. phosphatidylglycerol phosphate phosphatase (n-C18:0), EC 3.1.3.27
   H2O + Phosphatidylglycerophosphate (dioctadecanoyl, n-C18:0) → Phosphatidylglycerol (dioctadecanoyl, n-C18:0) + phosphate  (cytosol)
   Genes: g.2606.peg.707

32. Phosphatidylserine syntase (n-C18:0), EC 2.7.8.8
   CDP-1,2-dioctadecanoylglycerol + L-serine → CMP + H+ + phosphatidylserine (dioctadecanoyl, n-C18:0)  (cytosol)
   Genes: g.2606.peg.1172

33. Phosphatidylserine decarboxylase (n-C18:0), EC 4.1.1.65
   H+ + phosphatidylserine (dioctadecanoyl, n-C18:0) → CO2 + phosphatidylethanolamine (dioctadecanoyl, n-C18:0)  (cytosol)
   Genes: g.2606.peg.59

34. Phosphatidate phosphatase (n-C18:0)
   H2O + 1,2-dioctadecanoyl-sn-glycerol 3-phosphate → 1,2-Diacyl-sn-glycerol (dioctadecanoyl, n-C18:0) + phosphate  (cytosol)

35. diacylglycerol kinase (n-C18:0)
   1,2-Diacyl-sn-glycerol (dioctadecanoyl, n-C18:0) + ATP → ADP + H+ + 1,2-dioctadecanoyl-sn-glycerol 3-phosphate  (cytosol)
   Genes: g.2606.peg.437

36. palmitoyl-1-acylglycerol-3-phosphate O-acyltransferase
   1-hexadecanoyl-sn-glycerol 3-phosphate + Palmitoyl-CoA (n-C16:0CoA) → CoA + 1,2-dihexadecanoyl-sn-glycerol 3-phosphate  (cytosol)
   Genes: g.2606.peg.1734 or g.2606.peg.1422 or g.2606.peg.710 or g.2606.peg.876

37. CDP-diacylglycerol synthetase (n-C16:0), EC 2.7.7.41
   CTP + H+ + 1,2-dihexadecanoyl-sn-glycerol 3-phosphate → CDP-1,2-dihexadecanoylglycerol + Diphosphate  (cytosol)
   Genes: g.2606.peg.1568 or g.2606.peg.274

38. Phosphatidylglycerol synthase (n-C16:0), EC 2.7.8.5
   CDP-1,2-dihexadecanoylglycerol + Glycerol 3-phosphate → CMP + H+ + Phosphatidylglycerophosphate (dihexadecanoyl, n-C16:0)  (cytosol)
   Genes: g.2606.peg.1965 or g.2606.peg.1247

39. phosphatidylglycerol phosphate phosphatase (n-C16:0), EC 3.1.3.27
   H2O + Phosphatidylglycerophosphate (dihexadecanoyl, n-C16:0) → Phosphatidylglycerol (dihexadecanoyl, n-C16:0) + phosphate  (cytosol)
   Genes: g.2606.peg.707

40. Phosphatidylserine syntase (n-C16:0), EC 2.7.8.8
   CDP-1,2-dihexadecanoylglycerol + L-serine → CMP + H+ + phosphatidylserine (dihexadecanoyl, n-C16:0)  (cytosol)
   Genes: g.2606.peg.1172

41. Phosphatidylserine decarboxylase (n-C16:0), EC 4.1.1.65
   H+ + phosphatidylserine (dihexadecanoyl, n-C16:0) → CO2 + phosphatidylethanolamine (dihexadecanoyl, n-C16:0)  (cytosol)
   Genes: g.2606.peg.59

42. isotetradecanoyl-1-acylglycerol-3-phosphate O-acyltransferase
   1-isotetradecanoyl-sn-glycerol 3-phosphate (12-methyl-tridecanoyl, iso-C14) + fa1coa,Iso-C14:0 CoA Isotetradecanoyl-CoA → CoA + H+ + 1,2-diisotetradecanoyl-sn-glycerol 3-phosphate (12-methyl-tridecanoyl, iso-C14)  (cytosol)
   Genes: g.2606.peg.710 or g.2606.peg.876 or g.2606.peg.1422 or g.2606.peg.1734

43. isotetradecanoyl-phosphatidate cytidylyltransferase
   CTP + H+ + 1,2-diisotetradecanoyl-sn-glycerol 3-phosphate (12-methyl-tridecanoyl, iso-C14) → CDP-1,2-diisotetradecanoylglycerol (12-methyl-tridecanoyl, iso-C14) + Diphosphate  (cytosol)
   Genes: g.2606.peg.274 or g.2606.peg.1568

44. isotetradecanoyl-CDPdiacylglycerolsn-glycerol-3-phosphate 3-phosphatidyltransferase
   CDP-1,2-diisotetradecanoylglycerol (12-methyl-tridecanoyl, iso-C14) + Glycerol 3-phosphate → CMP + H+ + Phosphatidylglycerophosphate (12-methyltridecanoyl, iso-C14)  (cytosol)
   Genes: g.2606.peg.1965 or g.2606.peg.1247

45. isotetradecanoyl-Phosphatidylglycerophosphate phosphohydrolase
   H2O + Phosphatidylglycerophosphate (12-methyltridecanoyl, iso-C14) → Phosphatidylglycerol (12-methyltridecanoyl, iso-C14) + phosphate  (cytosol)
   Genes: g.2606.peg.707

46. isotetradecanoyl-CDPdiacylglycerol-serine O-phosphatidyltransferase
   CDP-1,2-diisotetradecanoylglycerol (12-methyl-tridecanoyl, iso-C14) + L-serine → CMP + H+ + Phosphatidylserine (12-methyl-tridecanoyl, iso-C14)  (cytosol)
   Genes: g.2606.peg.1172

47. isotetradecanoyl-phosphatidylserine decarboxylase
   H+ + Phosphatidylserine (12-methyl-tridecanoyl, iso-C14) → CO2 + Phosphatidylethanolamine (12-methyl-tridecanoyl, iso-C14)  (cytosol)
   Genes: g.2606.peg.59

48. isotetradecanoyl-glycerol-3-phosphate O-acyltransferase
   Glycerol 3-phosphate + H+ + fa1coa,Iso-C14:0 CoA Isotetradecanoyl-CoA → 1-isotetradecanoyl-sn-glycerol 3-phosphate (12-methyl-tridecanoyl, iso-C14) + CoA  (cytosol)
   Genes: g.2606.peg.1823 and g.2606.peg.337

49. isopentadecanoyl-1-acylglycerol-3-phosphate O-acyltransferase
   1-isopentadecanoyl-sn-glycerol 3-phosphate (13-methyl-tetradecanoyl, iso-C15) + fa3coa,Iso-C15:0 CoA Isopentadecanoyl-CoA → CoA + H+ + 1,2-diisopentadecanoyl-sn-glycerol 3-phosphate (13-methyl-tetradecanoyl, iso-C15)  (cytosol)
   Genes: g.2606.peg.1734 or g.2606.peg.1422 or g.2606.peg.710 or g.2606.peg.876

50. isopentadecanoyl-phosphatidate cytidylyltransferase
   CTP + H+ + 1,2-diisopentadecanoyl-sn-glycerol 3-phosphate (13-methyl-tetradecanoyl, iso-C15) → CDP-1,2-diisopentadecanoylglycerol (13-methyl-tetradecanoyl, iso-C15) + Diphosphate  (cytosol)
   Genes: g.2606.peg.274 or g.2606.peg.1568

51. isopentadecanoyl-CDPdiacylglycerolsn-glycerol-3-phosphate 3-phosphatidyltransferase
   CDP-1,2-diisopentadecanoylglycerol (13-methyl-tetradecanoyl, iso-C15) + Glycerol 3-phosphate → CMP + H+ + Phosphatidylglycerophosphate (13-methyltetradecanoyl, iso-C15)  (cytosol)
   Genes: g.2606.peg.1965 or g.2606.peg.1247

52. isopentadecanoyl-Phosphatidylglycerophosphate phosphohydrolase
   H2O + Phosphatidylglycerophosphate (13-methyltetradecanoyl, iso-C15) → Phosphatidylglycerol (13-methyltetradecanoyl, iso-C15) + phosphate  (cytosol)
   Genes: g.2606.peg.707

53. isopentadecanoyl-CDPdiacylglycerol-serine O-phosphatidyltransferase
   CDP-1,2-diisopentadecanoylglycerol (13-methyl-tetradecanoyl, iso-C15) + L-serine → CMP + H+ + Phosphatidylserine (13-methyl-tetradecanoyl, iso-C15)  (cytosol)
   Genes: g.2606.peg.1172

54. isopentadecanoyl-phosphatidylserine decarboxylase
   H+ + Phosphatidylserine (13-methyl-tetradecanoyl, iso-C15) → CO2 + Phosphatidylethanolamine (13-methyl-tetradecanoyl, iso-C15)  (cytosol)
   Genes: g.2606.peg.59

55. isopentadecanoyl-glycerol-3-phosphate O-acyltransferase
   Glycerol 3-phosphate + H+ + fa3coa,Iso-C15:0 CoA Isopentadecanoyl-CoA → 1-isopentadecanoyl-sn-glycerol 3-phosphate (13-methyl-tetradecanoyl, iso-C15) + CoA  (cytosol)
   Genes: g.2606.peg.337 and g.2606.peg.1823

56. isoheptadecanoyl-1-acylglycerol-3-phosphate O-acyltransferase
   1-isoheptadecanoyl-sn-glycerol 3-phosphate (15-methyl-hexadecanoyl, iso-C17) + fa11coa, Iso-C17:0 CoA Isoheptadecanoyl-CoA → CoA + 1,2-diisoheptadecanoyl-sn-glycerol 3-phosphate (15-methyl-hexadecanoyl, iso-C17)  (cytosol)
   Genes: g.2606.peg.710 or g.2606.peg.876 or g.2606.peg.1422 or g.2606.peg.1734

57. isoheptadecanoyl-phosphatidate cytidylyltransferase
   CTP + H+ + 1,2-diisoheptadecanoyl-sn-glycerol 3-phosphate (15-methyl-hexadecanoyl, iso-C17) → CDP-1,2-diisoheptadecanoylglycerol (15-methyl-hexadecanoyl, iso-C17) + Diphosphate  (cytosol)
   Genes: g.2606.peg.274 or g.2606.peg.1568

58. isoheptadecanoyl-CDPdiacylglycerolsn-glycerol-3-phosphate 3-phosphatidyltransferase
   CDP-1,2-diisoheptadecanoylglycerol (15-methyl-hexadecanoyl, iso-C17) + Glycerol 3-phosphate → CMP + H+ + Phosphatidylglycerophosphate (15-methyl-hexadecanoyl, iso-C17)  (cytosol)
   Genes: g.2606.peg.1247 or g.2606.peg.1965

59. isoheptadecanoyl-Phosphatidylglycerophosphate phosphohydrolase
   H2O + Phosphatidylglycerophosphate (15-methyl-hexadecanoyl, iso-C17) → Phosphatidylglycerol (15-methyl-hexadecanoyl, iso-C17) + phosphate  (cytosol)
   Genes: g.2606.peg.707

60. isoheptadecanoyl-CDPdiacylglycerol-serine O-phosphatidyltransferase
   CDP-1,2-diisoheptadecanoylglycerol (15-methyl-hexadecanoyl, iso-C17) + L-serine → CMP + H+ + Phosphatidylserine (15-methyl-hexadecanoyl, iso-C17)  (cytosol)
   Genes: g.2606.peg.1172

61. isoheptadecanoyl-phosphatidylserine decarboxylase
   H+ + Phosphatidylserine (15-methyl-hexadecanoyl, iso-C17) → CO2 + Phosphatidylethanolamine (15-methyl-hexadecanoyl, iso-C17)  (cytosol)
   Genes: g.2606.peg.59

62. isoheptadecanoyl-phosphatidic acid phosphatase
   H2O + 1,2-diisoheptadecanoyl-sn-glycerol 3-phosphate (15-methyl-hexadecanoyl, iso-C17) → 1,2-Diisoheptadecanoyl-sn-glycerol + phosphate  (cytosol)

63. isoheptadecanoyl-Diacylglycerol kinase
   1,2-Diisoheptadecanoyl-sn-glycerol + ATP → ADP + H+ + 1,2-diisoheptadecanoyl-sn-glycerol 3-phosphate (15-methyl-hexadecanoyl, iso-C17)  (cytosol)
   Genes: g.2606.peg.437

64. isoheptadecanoyl-glycerol-3-phosphate O-acyltransferase
   Glycerol 3-phosphate + fa11coa, Iso-C17:0 CoA Isoheptadecanoyl-CoA → 1-isoheptadecanoyl-sn-glycerol 3-phosphate (15-methyl-hexadecanoyl, iso-C17) + CoA  (cytosol)
   Genes: g.2606.peg.1823 and g.2606.peg.337

65. isohexadecanoyl-1-acylglycerol-3-phosphate O-acyltransferase
   1-isohexadecanoyl-sn-glycerol 3-phosphate (14-methyl-pentadecanoyl, iso-C16) + fa6coa,Iso-C16:0 CoA Isohexadecanoyl-CoA → CoA + H+ + 1,2-diisohexadecanoyl-sn-glycerol 3-phosphate (14-methyl-pentadecanoyl, iso-C16)  (cytosol)
   Genes: g.2606.peg.876 or g.2606.peg.710 or g.2606.peg.1734 or g.2606.peg.1422

66. isohexadecanoyl-phosphatidate cytidylyltransferase
   CTP + H+ + 1,2-diisohexadecanoyl-sn-glycerol 3-phosphate (14-methyl-pentadecanoyl, iso-C16) → CDP-1,2-diisohexadecanoylglycerol (14-methyl-pentadecanoyl, iso-C16) + Diphosphate  (cytosol)
   Genes: g.2606.peg.274 or g.2606.peg.1568

67. isohexadecanoyl-CDPdiacylglycerolsn-glycerol-3-phosphate 3-phosphatidyltransferase
   CDP-1,2-diisohexadecanoylglycerol (14-methyl-pentadecanoyl, iso-C16) + Glycerol 3-phosphate → CMP + H+ + Phosphatidylglycerophosphate (14-methylpentadecanoyl, iso-C16)  (cytosol)
   Genes: g.2606.peg.1965 or g.2606.peg.1247

68. isohexadecanoyl-Phosphatidylglycerophosphate phosphohydrolase
   H2O + Phosphatidylglycerophosphate (14-methylpentadecanoyl, iso-C16) → Phosphatidylglycerol (14-methylpentadecanoyl, iso-C16) + phosphate  (cytosol)
   Genes: g.2606.peg.707

69. isohexadecanoyl-CDPdiacylglycerol-serine O-phosphatidyltransferase
   CDP-1,2-diisohexadecanoylglycerol (14-methyl-pentadecanoyl, iso-C16) + L-serine → CMP + H+ + Phosphatidylserine (14-methyl-pentadecanoyl, iso-C16)  (cytosol)
   Genes: g.2606.peg.1172

70. isohexadecanoyl-phosphatidylserine decarboxylase
   H+ + Phosphatidylserine (14-methyl-pentadecanoyl, iso-C16) → CO2 + Phosphatidylethanolamine (14-methyl-pentadecanoyl, iso-C16)  (cytosol)
   Genes: g.2606.peg.59

71. isohexadecanoyl-glycerol-3-phosphate O-acyltransferase
   Glycerol 3-phosphate + H+ + fa6coa,Iso-C16:0 CoA Isohexadecanoyl-CoA → 1-isohexadecanoyl-sn-glycerol 3-phosphate (14-methyl-pentadecanoyl, iso-C16) + CoA  (cytosol)
   Genes: g.2606.peg.1823 and g.2606.peg.337

72. anteisopentadecanoyl-1-acylglycerol-3-phosphate O-acyltransferase
   1-anteisopentadecanoyl-sn-glycerol 3-phosphate (12-methyl-tetradecanoyl, anteiso-C15) + fa4coa,Anteiso-C15:0 CoA Anteisopentadecanoyl-CoA → CoA + H+ + 1,2-dianteisopentadecanoyl-sn-glycerol 3-phosphate (12-methyl-tetradecanoyl, anteiso-C15)  (cytosol)
   Genes: g.2606.peg.1422 or g.2606.peg.1734 or g.2606.peg.876 or g.2606.peg.710

73. anteisopentadecanoyl-phosphatidate cytidylyltransferase
   CTP + H+ + 1,2-dianteisopentadecanoyl-sn-glycerol 3-phosphate (12-methyl-tetradecanoyl, anteiso-C15) → CDP-1,2-dianteisopentadecanoylglycerol (12-methyl-tetradecanoyl, anteiso-C15) + Diphosphate  (cytosol)
   Genes: g.2606.peg.274 or g.2606.peg.1568

74. anteisopentadecanoyl-CDPdiacylglycerolsn-glycerol-3-phosphate 3-phosphatidyltransferase
   CDP-1,2-dianteisopentadecanoylglycerol (12-methyl-tetradecanoyl, anteiso-C15) + Glycerol 3-phosphate → CMP + H+ + Phosphatidylglycerophosphate (12-methyl-tetradecanoyl, anteiso-C15)  (cytosol)
   Genes: g.2606.peg.1965 or g.2606.peg.1247

75. anteisopentadecanoyl-Phosphatidylglycerophosphate phosphohydrolase
   H2O + Phosphatidylglycerophosphate (12-methyl-tetradecanoyl, anteiso-C15) → Phosphatidylglycerol (12-methyl-tetradecanoyl, anteiso-C15) + phosphate  (cytosol)
   Genes: g.2606.peg.707

76. anteisopentadecanoyl-CDPdiacylglycerol-serine O-phosphatidyltransferase
   CDP-1,2-dianteisopentadecanoylglycerol (12-methyl-tetradecanoyl, anteiso-C15) + L-serine → CMP + H+ + Phosphatidylserine (12-methyl-tetradecanoyl, anteiso-C15)  (cytosol)
   Genes: g.2606.peg.1172

77. anteisopentadecanoyl-phosphatidylserine decarboxylase
   H+ + Phosphatidylserine (12-methyl-tetradecanoyl, anteiso-C15) → CO2 + Phosphatidylethanolamine (12-methyl-tetradecanoyl, anteiso-C15)  (cytosol)
   Genes: g.2606.peg.59

78. anteisopentadecanoyl-glycerol-3-phosphate O-acyltransferase
   fa4coa,Anteiso-C15:0 CoA Anteisopentadecanoyl-CoA + Glycerol 3-phosphate + H+ → 1-anteisopentadecanoyl-sn-glycerol 3-phosphate (12-methyl-tetradecanoyl, anteiso-C15) + CoA  (cytosol)
   Genes: g.2606.peg.337 and g.2606.peg.1823

79. anteisoheptadecanoyl-1-acylglycerol-3-phosphate O-acyltransferase
   1-anteisoheptadecanoyl-sn-glycerol 3-phosphate (14-methyl-hexadecanoyl, anteiso-C17) + fa12coa,Anteiso-C17:0 CoA Anteisoheptadecanoyl-CoA → CoA + 1,2-dianteisoheptadecanoyl-sn-glycerol 3-phosphate (14-methyl-hexadecanoyl, anteiso-C17)  (cytosol)
   Genes: g.2606.peg.1422 or g.2606.peg.1734 or g.2606.peg.710 or g.2606.peg.876

80. anteisoheptadecanoyl-phosphatidate cytidylyltransferase
   CTP + H+ + 1,2-dianteisoheptadecanoyl-sn-glycerol 3-phosphate (14-methyl-hexadecanoyl, anteiso-C17) → CDP-1,2-dianteisoheptadecanoylglycerol (14-methyl-hexadecanoyl, anteiso-C17) + Diphosphate  (cytosol)
   Genes: g.2606.peg.1568 or g.2606.peg.274

81. anteisoheptadecanoyl-CDPdiacylglycerolsn-glycerol-3-phosphate 3-phosphatidyltransferase
   CDP-1,2-dianteisoheptadecanoylglycerol (14-methyl-hexadecanoyl, anteiso-C17) + Glycerol 3-phosphate → CMP + H+ + Phosphatidylglycerophosphate (14-methyl-hexadecanoyl, anteiso-C17)  (cytosol)
   Genes: g.2606.peg.1965 or g.2606.peg.1247

82. anteisoheptadecanoyl-Phosphatidylglycerophosphate phosphohydrolase
   H2O + Phosphatidylglycerophosphate (14-methyl-hexadecanoyl, anteiso-C17) → Phosphatidylglycerol (14-methyl-hexadecanoyl, anteiso-C17) + phosphate  (cytosol)
   Genes: g.2606.peg.707

83. anteisoheptadecanoyl-CDPdiacylglycerol-serine O-phosphatidyltransferase
   CDP-1,2-dianteisoheptadecanoylglycerol (14-methyl-hexadecanoyl, anteiso-C17) + L-serine → CMP + H+ + Phosphatidylserine (14-methyl-hexadecanoyl, anteiso-C17)  (cytosol)
   Genes: g.2606.peg.1172

84. anteisoheptadecanoyl-phosphatidylserine decarboxylase
   H+ + Phosphatidylserine (14-methyl-hexadecanoyl, anteiso-C17) → CO2 + Phosphatidylethanolamine (14-methyl-hexadecanoyl, anteiso-C17)  (cytosol)
   Genes: g.2606.peg.59

85. anteisoheptadecanoyl-phosphatidic acid phosphatase
   H2O + 1,2-dianteisoheptadecanoyl-sn-glycerol 3-phosphate (14-methyl-hexadecanoyl, anteiso-C17) → 1,2-Dianteisoheptadecanoyl-sn-glycerol + phosphate  (cytosol)

86. anteisoheptadecanoyl-Diacylglycerol kinase
   1,2-Dianteisoheptadecanoyl-sn-glycerol + ATP → ADP + H+ + 1,2-dianteisoheptadecanoyl-sn-glycerol 3-phosphate (14-methyl-hexadecanoyl, anteiso-C17)  (cytosol)
   Genes: g.2606.peg.437

87. anteisoheptadecanoyl-glycerol-3-phosphate O-acyltransferase
   fa12coa,Anteiso-C17:0 CoA Anteisoheptadecanoyl-CoA + Glycerol 3-phosphate → 1-anteisoheptadecanoyl-sn-glycerol 3-phosphate (14-methyl-hexadecanoyl, anteiso-C17) + CoA  (cytosol)
   Genes: g.2606.peg.1823 and g.2606.peg.337

88. diacylglycerol kinase (n-C12:0)
   1,2-Diacyl-sn-glycerol (didodecanoyl, n-C12:0) + ATP → ADP + H+ + 1,2-didodecanoyl-sn-glycerol 3-phosphate  (cytosol)
   Genes: g.2606.peg.437

89. CDP-diacylglycerol synthetase (n-C12:0), EC 2.7.7.41
   CTP + H+ + 1,2-didodecanoyl-sn-glycerol 3-phosphate → CDP-1,2-didodecanoylglycerol + Diphosphate  (cytosol)
   Genes: g.2606.peg.274 or g.2606.peg.1568

90. Phosphatidylglycerol synthase (n-C12:0), EC 2.7.8.5
   CDP-1,2-didodecanoylglycerol + Glycerol 3-phosphate → CMP + H+ + Phosphatidylglycerophosphate (didodecanoyl, n-C12:0)  (cytosol)
   Genes: g.2606.peg.1965 or g.2606.peg.1247

91. phosphatidylglycerol phosphate phosphatase (n-C14:0), EC 3.1.3.27
   H2O + Phosphatidylglycerophosphate (didodecanoyl, n-C12:0) → Phosphatidylglycerol (didodecanoyl, n-C12:0) + phosphate  (cytosol)
   Genes: g.2606.peg.707

92. Phosphatidylserine syntase (n-C12:0), EC 2.7.8.8
   CDP-1,2-didodecanoylglycerol + L-serine → CMP + H+ + phosphatidylserine (didodecanoyl, n-C12:0)  (cytosol)
   Genes: g.2606.peg.1172

93. Phosphatidylserine decarboxylase (n-C12:0), EC 4.1.1.65
   H+ + phosphatidylserine (didodecanoyl, n-C12:0) → CO2 + phosphatidylethanolamine (didodecanoyl, n-C12:0)  (cytosol)
   Genes: g.2606.peg.59

94. diacylglycerol kinase (n-C14:0)
   1,2-Diacyl-sn-glycerol (ditetradecanoyl, n-C14:0) + ATP → ADP + H+ + 1,2-ditetradecanoyl-sn-glycerol 3-phosphate  (cytosol)
   Genes: g.2606.peg.437

95. diacylglycerol kinase (n-C14:1)
   1,2-Diacyl-sn-glycerol (ditetradec-7-enoyl, n-C14:1) + ATP → ADP + H+ + 1,2-ditetradec-7-enoyl-sn-glycerol 3-phosphate  (cytosol)
   Genes: g.2606.peg.437

96. CDP-diacylglycerol synthetase (n-C14:1), EC 2.7.7.41
   CTP + H+ + 1,2-ditetradec-7-enoyl-sn-glycerol 3-phosphate → CDP-1,2-ditetradec-7-enoylglycerol + Diphosphate  (cytosol)
   Genes: g.2606.peg.274 or g.2606.peg.1568

97. Phosphatidylglycerol synthase (n-C14:1)
   CDP-1,2-ditetradec-7-enoylglycerol + Glycerol 3-phosphate → CMP + H+ + Phosphatidylglycerophosphate (ditetradec-7-enoyl, n-C14:1)  (cytosol)
   Genes: g.2606.peg.1965 or g.2606.peg.1247

98. phosphatidylglycerol phosphate phosphatase (n-C14:1)
   H2O + Phosphatidylglycerophosphate (ditetradec-7-enoyl, n-C14:1) → Phosphatidylglycerol (ditetradec-7-enoyl, n-C14:1) + phosphate  (cytosol)
   Genes: g.2606.peg.707

99. Phosphatidylserine syntase (n-C14:1)
   CDP-1,2-ditetradec-7-enoylglycerol + L-serine → CMP + H+ + phosphatidylserine (ditetradec-7-enoyl, n-C14:1)  (cytosol)
   Genes: g.2606.peg.1172

100. Phosphatidylserine decarboxylase (n-C14:1)
   H+ + phosphatidylserine (ditetradec-7-enoyl, n-C14:1) → CO2 + phosphatidylethanolamine (ditetradec-7-enoyl, n-C14:1)  (cytosol)
   Genes: g.2606.peg.59

101. diacylglycerol kinase (n-C16:0), EC 2.7.1.107
   1,2-Diacyl-sn-glycerol (dihexadecanoyl, n-C16:0) + ATP → ADP + H+ + 1,2-dihexadecanoyl-sn-glycerol 3-phosphate  (cytosol)
   Genes: g.2606.peg.437

102. diacylglycerol kinase (n-C16:1)
   1,2-Diacyl-sn-glycerol (dihexadec-9-enoyl, n-C16:1) + ATP → ADP + H+ + 1,2-dihexadec-9-enoyl-sn-glycerol 3-phosphate  (cytosol)
   Genes: g.2606.peg.437

103. CDP-diacylglycerol synthetase (n-C16:1), EC 2.7.7.41
   CTP + H+ + 1,2-dihexadec-9-enoyl-sn-glycerol 3-phosphate → CDP-1,2-dihexadec-9-enoylglycerol + Diphosphate  (cytosol)
   Genes: g.2606.peg.1568 or g.2606.peg.274

104. Phosphatidylglycerol synthase (n-C16:1), EC 2.7.8.5
   CDP-1,2-dihexadec-9-enoylglycerol + Glycerol 3-phosphate → CMP + H+ + Phosphatidylglycerophosphate (dihexadec-9-enoyl, n-C16:1)  (cytosol)
   Genes: g.2606.peg.1965 or g.2606.peg.1247

105. phosphatidylglycerol phosphate phosphatase (n-C16:1), EC 3.1.3.27
   H2O + Phosphatidylglycerophosphate (dihexadec-9-enoyl, n-C16:1) → Phosphatidylglycerol (dihexadec-9-enoyl, n-C16:1) + phosphate  (cytosol)
   Genes: g.2606.peg.707

106. Phosphatidylserine syntase (n-C16:1), EC 2.7.8.8
   CDP-1,2-dihexadec-9-enoylglycerol + L-serine → CMP + H+ + phosphatidylserine (dihexadec-9-enoyl, n-C16:1)  (cytosol)
   Genes: g.2606.peg.1172

107. Phosphatidylserine decarboxylase (n-C16:1), EC 4.1.1.65
   H+ + phosphatidylserine (dihexadec-9-enoyl, n-C16:1) → CO2 + phosphatidylethanolamine (dihexadec-9enoyl, n-C16:1)  (cytosol)
   Genes: g.2606.peg.59

108. diacylglycerol kinase (n-C18:1)
   1,2-Diacyl-sn-glycerol (dioctadec-11-enoyl, n-C18:1) + ATP → ADP + H+ + 1,2-dioctadec-11-enoyl-sn-glycerol 3-phosphate  (cytosol)
   Genes: g.2606.peg.437

109. CDP-diacylglycerol synthetase (n-C18:1), EC 2.7.7.41
   CTP + H+ + 1,2-dioctadec-11-enoyl-sn-glycerol 3-phosphate → CDP-1,2-dioctadec-11-enoylglycerol + Diphosphate  (cytosol)
   Genes: g.2606.peg.1568 or g.2606.peg.274

110. Phosphatidylglycerol synthase (n-C18:1), EC 2.7.8.5
   CDP-1,2-dioctadec-11-enoylglycerol + Glycerol 3-phosphate → CMP + H+ + Phosphatidylglycerophosphate (dioctadec-11-enoyl, n-C18:1)  (cytosol)
   Genes: g.2606.peg.1247 or g.2606.peg.1965

111. phosphatidylglycerol phosphate phosphatase (n-C18:1), EC 3.1.3.27
   H2O + Phosphatidylglycerophosphate (dioctadec-11-enoyl, n-C18:1) → Phosphatidylglycerol (dioctadec-11-enoyl, n-C18:1) + phosphate  (cytosol)
   Genes: g.2606.peg.707

112. Phosphatidylserine syntase (n-C18:1), EC 2.7.8.8
   CDP-1,2-dioctadec-11-enoylglycerol + L-serine → CMP + H+ + phosphatidylserine (dioctadec-11-enoyl, n-C18:1)  (cytosol)
   Genes: g.2606.peg.1172

113. Phosphatidylserine decarboxylase (n-C18:1), EC 4.1.1.65
   H+ + phosphatidylserine (dioctadec-11-enoyl, n-C18:1) → CO2 + phosphatidylethanolamine (dioctadec-11-enoyl, n-C18:1)  (cytosol)
   Genes: g.2606.peg.59

114. glycerol-3-phosphate acyltransferase (C12:0), EC 2.3.1.15
   Dodecanoyl-ACP (n-C12:0ACP) + Glycerol 3-phosphate → 1-acyl-sn-glycerol 3-phosphate(2-) + acyl carrier protein  (cytosol)
   Genes: g.2606.peg.1823 and g.2606.peg.337

115. 1-tetradecanoyl-sn-glycerol 3-phosphate O-acyltransferase (n-C12:0), EC 2.3.1.51
   1-acyl-sn-glycerol 3-phosphate(2-) + Dodecanoyl-ACP (n-C12:0ACP) → acyl carrier protein + 1,2-didodecanoyl-sn-glycerol 3-phosphate  (cytosol)
   Genes: g.2606.peg.1422 or g.2606.peg.1734 or g.2606.peg.876 or g.2606.peg.710

116. glycerol-3-phosphate acyltransferase (C14:0), EC 2.3.1.15
   Glycerol 3-phosphate + Myristoyl-ACP (n-C14:0ACP) → 1-tetradecanoyl-sn-glycerol 3-phosphate + acyl carrier protein  (cytosol)
   Genes: g.2606.peg.1823 and g.2606.peg.337

117. 1-tetradecanoyl-sn-glycerol 3-phosphate O-acyltransferase (n-C14:0), EC 2.3.1.51
   1-tetradecanoyl-sn-glycerol 3-phosphate + Myristoyl-ACP (n-C14:0ACP) → acyl carrier protein + 1,2-ditetradecanoyl-sn-glycerol 3-phosphate  (cytosol)
   Genes: g.2606.peg.1734 or g.2606.peg.1422 or g.2606.peg.710 or g.2606.peg.876

118. glycerol-3-phosphate acyltransferase (C14:1), EC 2.3.1.15
   Glycerol 3-phosphate + cis-tetradec-7-enoyl-[acyl-carrier protein] (n-C14:1) → 1-tetradec-7-enoyl-sn-glycerol 3-phosphate + acyl carrier protein  (cytosol)
   Genes: g.2606.peg.1823 and g.2606.peg.337

119. 1-tetradec-7-enoyl-sn-glycerol 3-phosphate O-acyltransferase (n-C14:1), EC 2.3.1.51
   1-tetradec-7-enoyl-sn-glycerol 3-phosphate + cis-tetradec-7-enoyl-[acyl-carrier protein] (n-C14:1) → acyl carrier protein + 1,2-ditetradec-7-enoyl-sn-glycerol 3-phosphate  (cytosol)
   Genes: g.2606.peg.1734 or g.2606.peg.1422 or g.2606.peg.710 or g.2606.peg.876

120. glycerol-3-phosphate acyltransferase (C16:0), EC 2.3.1.15
   Glycerol 3-phosphate + Palmitoyl-ACP (n-C16:0ACP) → 1-hexadecanoyl-sn-glycerol 3-phosphate + acyl carrier protein  (cytosol)
   Genes: g.2606.peg.337 and g.2606.peg.1823

121. 1-hexadecanoyl-sn-glycerol 3-phosphate O-acyltransferase (n-C16:0), EC 2.3.1.51
   1-hexadecanoyl-sn-glycerol 3-phosphate + Palmitoyl-ACP (n-C16:0ACP) → acyl carrier protein + 1,2-dihexadecanoyl-sn-glycerol 3-phosphate  (cytosol)
   Genes: g.2606.peg.1422 or g.2606.peg.1734 or g.2606.peg.710 or g.2606.peg.876

122. glycerol-3-phosphate acyltransferase (C16:1), EC 2.3.1.15
   Glycerol 3-phosphate + cis-hexadec-9-enoyl-[acyl-carrier protein] (n-C16:1) → 1-hexadec-9-enoyl-sn-glycerol 3-phosphate + acyl carrier protein  (cytosol)
   Genes: g.2606.peg.1823 and g.2606.peg.337

123. 1-hexadec-7-enoyl-sn-glycerol 3-phosphate O-acyltransferase (n-C16:1), EC 2.3.1.51
   1-hexadec-9-enoyl-sn-glycerol 3-phosphate + cis-hexadec-9-enoyl-[acyl-carrier protein] (n-C16:1) → acyl carrier protein + 1,2-dihexadec-9-enoyl-sn-glycerol 3-phosphate  (cytosol)
   Genes: g.2606.peg.710 or g.2606.peg.876 or g.2606.peg.1734 or g.2606.peg.1422

124. glycerol-3-phosphate acyltransferase (C18:0), EC 2.3.1.15
   Glycerol 3-phosphate + Octadecanoyl-ACP (n-C18:0ACP) → 1-octadecanoyl-sn-glycerol 3-phosphate + acyl carrier protein  (cytosol)
   Genes: g.2606.peg.337 and g.2606.peg.1823

125. 1-octadecanoyl-sn-glycerol 3-phosphate O-acyltransferase (n-C18:0), EC 2.3.1.51
   1-octadecanoyl-sn-glycerol 3-phosphate + Octadecanoyl-ACP (n-C18:0ACP) → acyl carrier protein + 1,2-dioctadecanoyl-sn-glycerol 3-phosphate  (cytosol)
   Genes: g.2606.peg.1734 or g.2606.peg.1422 or g.2606.peg.876 or g.2606.peg.710

126. glycerol-3-phosphate acyltransferase (C18:1), EC 2.3.1.15
   Glycerol 3-phosphate + cis-octadec-11-enoyl-[acyl-carrier protein] (n-C18:1) → 1-octadec-11-enoyl-sn-glycerol 3-phosphate + acyl carrier protein  (cytosol)
   Genes: g.2606.peg.337 and g.2606.peg.1823

127. 1-octadec-7-enoyl-sn-glycerol 3-phosphate O-acyltransferase (n-C18:1), EC 2.3.1.51
   1-octadec-11-enoyl-sn-glycerol 3-phosphate + cis-octadec-11-enoyl-[acyl-carrier protein] (n-C18:1) → acyl carrier protein + 1,2-dioctadec-11-enoyl-sn-glycerol 3-phosphate  (cytosol)
   Genes: g.2606.peg.710 or g.2606.peg.876 or g.2606.peg.1734 or g.2606.peg.1422

128. Glycerol-3-Phosphate Dehydrogenase (NAD), EC 1.1.1.8, 1.1.1.94
   Glycerol 3-phosphate + NAD+ ⇌ Dihydroxyacetone phosphate + H+ + NADH  (cytosol)
   Genes: g.2606.peg.2096 or g.2606.peg.2096

129. Alkaline Phosphatase, EC 3.1.3, 3.1.3.1, 3.1.3.2
   Dihydroxyacetone phosphate + H2O → glycerone + phosphate  (cytosol)
   Genes: g.2606.peg.249

130. glycerol-3-phosphate dehydrogenase (NADP), EC 1.1.1.94
   Glycerol 3-phosphate + NADP+ ⇌ Dihydroxyacetone phosphate + H+ + NADPH  (cytosol)
   Genes: g.2606.peg.2096 or g.2606.peg.2096

131. anteisopentadecanoyl-Diacylglycerol kinase
   1,2-Dianteisopentadecanoyl-sn-glycerol + ATP → ADP + H+ + 1,2-dianteisopentadecanoyl-sn-glycerol 3-phosphate (12-methyl-tetradecanoyl, anteiso-C15)  (cytosol)
   Genes: g.2606.peg.437

132. isohexadecanoyl-Diacylglycerol kinase
   1,2-Diisohexadecanoyl-sn-glycerol + ATP → ADP + H+ + 1,2-diisohexadecanoyl-sn-glycerol 3-phosphate (14-methyl-pentadecanoyl, iso-C16)  (cytosol)
   Genes: g.2606.peg.437

133. isopentadecanoyl-Diacylglycerol kinase
   1,2-Diisopentadecanoyl-sn-glycerol + ATP → ADP + H+ + 1,2-diisopentadecanoyl-sn-glycerol 3-phosphate (13-methyl-tetradecanoyl, iso-C15)  (cytosol)
   Genes: g.2606.peg.437

134. isotetradecanoyl-Diacylglycerol kinase
   1,2-Diisotetradecanoyl-sn-glycerol + ATP → ADP + H+ + 1,2-diisotetradecanoyl-sn-glycerol 3-phosphate (12-methyl-tridecanoyl, iso-C14)  (cytosol)
   Genes: g.2606.peg.437

135. Phosphoethanolamine Cytidyltransferase, EC 2.7.7.14
   CTP + O-phosphonatoethanaminium(1-) + H+ → CDP-ethanolamine(1-) + Diphosphate  (cytosol)
   Genes: g.2606.peg.575

Subsystem: Glycerophospholipid metabolism